One subsystem of Path2Models BMID000000140655, a genome-scale metabolic model of Synechococcus sp. (strain CC9311): 10 reactions and 1 gene.
The model assigns no subsystems; reactions are grouped by the KEGG pathway of their KEGG reaction, so a group may be only a fragment of its pathway. Arrows are two-way because the pipeline did not curate directions.

1. 3-Oxo-5alpha-steroid:(acceptor) delta4-oxidoreductase, EC 1.3.99.5
   5alpha-androstane-3,17-dione + an oxidized electron acceptor <=> androstenedione + AH2  (intracellular)
   KEGG R01834

2. androstenedione:acceptor Delta1-oxidoreductase, EC 1.3.99.4
   androstenedione + an oxidized electron acceptor <=> AH2 + androsta-1,4-diene-3,17-dione  (intracellular)
   KEGG R09884

3. androsta-1,4-diene-3,17-dione,NADH:oxygen oxidoreductase (9alpha-hydroxylating), EC 1.14.13.142
   H2O + 9alpha-hydroxyandrosta-1,4-diene-3,17-dione + NAD(+) <=> H(+) + NADH(2-) + androsta-1,4-diene-3,17-dione + dioxygen  (intracellular)
   KEGG R09860

4. dehydroepiandrosterone:NAD+ oxidoreductase, EC 1.1.1.145, 1.1.1.51
   H(+) + NADH(2-) + 5-androstene-3,17-dione <=> dehydroepiandrosterone + NAD(+)  (intracellular)
   Genes: MetaCyc_GIVP_904_MONOMER
   KEGG R09957

5. cholest-4-en-3-one,NADH:oxygen oxidoreductase (26-hydroxylating), EC 1.14.13.141
   H2O + 3-oxocholest-4-en-26-ol + NAD(+) <=> H(+) + NADH(2-) + dioxygen + cholest-4-en-3-one  (intracellular)
   KEGG R09859

6. 3,4-Dihydroxy-9,10-secoandrosta-1,3,5(10)-triene-9,17-dione:oxygen 4,5-oxidoreductase (decyclizing), EC 1.13.11.25
   H(+) + 3-Hydroxy-5,9,17-trioxo-4,5:9,10-disecoandrosta-1(10),2-dien-4-oate <=> 3,4-dihydroxy-9,10-secoandrosta-1,3,5(10)-triene-9,17-dione + dioxygen  (intracellular)
   KEGG R04597

7. 3-hydroxy-9,10-secoandrosta-1,3,5(10)-triene-9,17-dione,FMNH2:oxygen oxidoreductase, EC 1.14.14.12
   H(+) + H2O + 3,4-dihydroxy-9,10-secoandrosta-1,3,5(10)-triene-9,17-dione + flavin mononucleotide <=> FMNH2 + dioxygen + 3-hydroxy-9,10-secoandrosta-1,3,5(10)-triene-9,17-dione  (intracellular)
   KEGG R09819

8. R09885
   3-hydroxy-9,10-secoandrosta-1,3,5(10)-triene-9,17-dione <=> 9alpha-hydroxyandrosta-1,4-diene-3,17-dione  (intracellular)
   KEGG R09885

9. Testosterone:NADP+ 17-oxidoreductase, EC 1.1.1.239, 1.1.1.51, 1.1.1.62, 1.1.1.63, 1.1.1.64
   H(+) + androstenedione + NADPH <=> testosterone + NADP(+)  (intracellular)
   Genes: MetaCyc_GIVP_904_MONOMER
   KEGG R01838

10. 4,5:9,10-diseco-3-hydroxy-5,9,17-trioxoandrosta-1(10),2-diene-4-oate hydrolase ( (2Z,4Z)-2-hydroxyhexa-2,4-dienoate-forming), EC 3.7.1.17
   H2O + 3-Hydroxy-5,9,17-trioxo-4,5:9,10-disecoandrosta-1(10),2-dien-4-oate <=> H(+) + 2-Hydroxy-cis-hex-2,4-dienoate + 9,17-dioxo-1,2,3,4,10,19-hexanorandrostan-5-oate  (intracellular)
   KEGG R09883

Subsystem: Steroid degradation